Lactobacillus plantarum strain DietG20.1.2 (Tjmoutinho/Lactobacillus): beta-Alanine metabolism
Organism: Lactiplantibacillus plantarum
4 reactions and 4 genes.
The model file names no subsystems; reactions are grouped by the subsystem or pathway that their identifiers have in BiGG, VMH, KEGG or MetaCyc, so a group may be only a fragment of its pathway.

reaction | equation | compartment | EC | gene rule | PMID
N-Acetyl-beta-alanine amidohydrolase | H2O + N-Acetyl-beta-alanine <=> Acetate + beta-Alanine | cytosol | 3.5.1.21 | 1590_._612_._peg_._2278 | -
3-aminopropanal:NAD+ oxidoreductase | NADH + 2 H+ + beta-Alanine <=> H2O + NAD + 3-Aminopropanal | cytosol | 1.2.1.-, 1.2.1.19, 1.2.1.3 | 1590_._612_._peg_._1635 | -
beta-alanyl-CoA ammonia-lyase (acryloyl-CoA-forming) | beta-Alanyl-CoA <=> NH3 + Acrylyl-CoA | cytosol | 4.3.1.6 | 1590_._612_._peg_._2130 | -
L-aspartate 1-carboxy-lyase (beta-alanine-forming) | L-Aspartate + H+ => CO2 + beta-Alanine | cytosol | 4.1.1.11, 4.1.1.15 | 1590_._612_._peg_._2424 | -

Genes: 1590_._612_._peg_._2278, 1590_._612_._peg_._2130, 1590_._612_._peg_._2424, 1590_._612_._peg_._1635